Model Exported from COBRA Toolbox (emilpaulitz/PCM): 5'-Deoxyadenosine salvage
Organism: Arabidopsis thaliana
3 reactions and 1 gene.

1. 5'-Deoxyadenosine phosphorylase
   Orthophosphate + 2 H+, proton + 5'-Deoxyadenosine -> Adenine + 5-Deoxyribose-1-phosphate  (chloroplast)
   Genes: AT5G53850 [At5g53850]

2. D-5-Deoxyribose 1-phosphate isomerase
   5-Deoxyribose-1-phosphate -> 5-Deoxy-D-ribulose 1-phosphate  (chloroplast)
   Genes: AT5G53850 [At5g53850]

3. 5-deoxy-D-ribulose 1-phosphate acetaldehyde-lyase (glycerone-phosphate-forming), EC 4.1.2.62
   5-Deoxy-D-ribulose 1-phosphate <-> 2 H+, proton + Dihydroxyacetone phosphate + Acetaldehyde  (chloroplast)
   Genes: AT5G53850 [At5g53850]